One subsystem of 16bestgem Phytophthora infestans, a genome-scale metabolic model of Phytophthora infestans: 9 reactions and 47 genes.

1. 5-methyltetrahydrofolate:NAD+ oxidoreductase
   a 5-methyltetrahydrofolate + NAD(P)+ ⇌ a 5,10-methylenetetrahydrofolate + NAD(P)H + H+  (cytosol)
   Genes: (PITG_05377T0) or (PITG_20272T0) or (PITG_22381T0)

2. 5,10-methylenetetrahydrofolate:NAD+ oxidoreductase
   a 5,10-methylenetetrahydrofolate + NAD+ → a 5,10-methenyltetrahydrofolate + NADH  (cytosol)
   Genes: (PITG_19375T0 and PITG_19379T0 and PITG_19399T0 and PITG_20640T0 and PITG_17198T0 and PITG_19374T0 and PITG_18545T0 and PITG_18225T0 and PITG_20542T0 and PITG_14312T0 and PITG_21979T0 and PITG_14344T0 and PITG_14346T0 and PITG_14315T0 and PITG_18553T0 and PITG_14352T0 and PITG_17195T0 and PITG_14310T0 and PITG_05048T0 and PITG_14777T0 and PITG_16142T0 and PITG_14325T0 and PITG_14322T0 and PITG_21582T0 and PITG_18552T0 and PITG_17187T0) or (PITG_04031T0 and PITG_21053T0) or (PITG_00543T0) or (PITG_22572T0) or (PITG_03681T0) or (PITG_04032T0)

3. 5,10-Methenyltetrahydrofolate 5-hydrolase(decyclizing)
   a 5,10-methenyltetrahydrofolate + H2O ⇌ an N10-formyltetrahydrofolate + H+  (cytosol)
   Genes: (PITG_03681T0) or (PITG_00543T0) or (PITG_12873T0) or (PITG_22572T0) or (PITG_04708T0 and PITG_04683T0) or (PITG_04031T0 and PITG_21053T0) or (PITG_04683T0) or (PITG_04032T0)

4. 5,10-methylenetetrahydrofolate:NADP+ oxidoreductase
   a 5,10-methylenetetrahydrofolate + NADP+ ⇌ a 5,10-methenyltetrahydrofolate + NADPH  (cytosol)
   Genes: (PITG_00543T0) or (PITG_03681T0) or (PITG_22572T0) or (PITG_04708T0 and PITG_04683T0) or (PITG_04683T0) or (PITG_19375T0 and PITG_19379T0 and PITG_19399T0 and PITG_20640T0 and PITG_17198T0 and PITG_19374T0 and PITG_18545T0 and PITG_18225T0 and PITG_20542T0 and PITG_14312T0 and PITG_21979T0 and PITG_14344T0 and PITG_14346T0 and PITG_14315T0 and PITG_18553T0 and PITG_14352T0 and PITG_17195T0 and PITG_14310T0 and PITG_05048T0 and PITG_14777T0 and PITG_16142T0 and PITG_14325T0 and PITG_14322T0 and PITG_21582T0 and PITG_18552T0 and PITG_17187T0) or (PITG_12873T0)

5. glycine synthase
   glycine + a tetrahydrofolate + NAD+ ⇌ a 5,10-methylenetetrahydrofolate + ammonium + CO2 + NADH  (cytosol)
   Genes: (PITG_15321T0) or (PITG_15850T0) or (PITG_10858T0) or (PITG_00499T0)

6. 5,10-Methylenetetrahydrofolate:glycine hydroxymethyltransferase
   L-serine + a tetrahydrofolate ⇌ glycine + a 5,10-methylenetetrahydrofolate + H2O  (cytosol)
   Genes: (PITG_06427T0) or (PITG_14696T0)

7. 5-Formyltetrahydrofolate cyclo-ligase (ADP-forming)
   a (6S)-5-formyltetrahydrofolate + ATP → a 5,10-methenyltetrahydrofolate + ADP + phosphate  (cytosol)
   Genes: PITG_15831T0

8. 5-Methyltetrahydrofolate:L-homocysteine S-methyltransferase
   a 5-methyltetrahydrofolate + L-homocysteine → L-methionine + a tetrahydrofolate  (cytosol)
   Genes: (PITG_01804T0) or (PITG_01072T0)

9. Formate:tetrahydrofolate ligase (ADP-forming)
   a tetrahydrofolate + ATP + formate → an N10-formyltetrahydrofolate + ADP + phosphate  (cytosol)
   Genes: (PITG_03681T0) or (PITG_00543T0) or (PITG_22572T0) or (PITG_04683T0) or (PITG_12873T0) or (PITG_00543T0 and PITG_22572T0)

Subsystem: folate transformations I